A KEGG organism pathway
Organism: Rhodococcus sp. NyZ502 (Prokaryotes > Bacteria > Actinomycetota > Rhodococcus)
Derived from the reference map by orthology, which does not show that the pathway is active here.
Only part of this genome's gene assignments is listed here.

Reactions:
Isochorismate => 2-Succinyl-5-enolpyruvyl-6-hydroxy-3-cyclohexene-1-carboxylate. Isochorismate + 2-Oxoglutarate <=> 2-Succinyl-5-enolpyruvyl-6-hydroxy-3-cyclohexene-1-carboxylate + CO2 (R08165, EC 2.2.1.9). Catalysed by 2-succinyl-5-enolpyruvyl-6-hydroxy-3-cyclohexene-1-carboxylate synthase: menD (ACBG85_08495).
2-Succinylbenzoate => 2-Succinylbenzoyl-CoA. ATP + 2-Succinylbenzoate + CoA <=> AMP + Diphosphate + 2-Succinylbenzoyl-CoA (R04030, EC 6.2.1.26). Catalysed by o-succinylbenzoate---CoA ligase: menE (ACBG85_08410).
1,4-Dihydroxy-2-naphthoyl-CoA => 1,4-Dihydroxy-2-naphthoate. 1,4-Dihydroxy-2-naphthoyl-CoA + H2O <=> 1,4-Dihydroxy-2-naphthoate + CoA (R07262, EC 3.1.2.28). Catalysed by 1,4-dihydroxy-2-naphthoyl-CoA hydrolase: ACBG85_14605.

Name of this pathway: Ubiquinone and other terpenoid-quinone biosynthesis - Rhodococcus sp. NyZ502
KEGG pathway rhny00130
Class: Metabolism > Metabolism of cofactors and vitamins
